A KEGG organism pathway
Organism: Gordonia sp. X0973 (Prokaryotes > Bacteria > Actinomycetota > Gordonia)
Projected from a reference pathway through KEGG orthologs, so not all of it need apply to this organism.
Only part of this genome's gene assignments is listed here.

Reactions
dTDP-glucose => dTDP-4-oxo-6-deoxy-D-glucose. dTDP-glucose <=> dTDP-4-oxo-6-deoxy-D-glucose + H2O (R06513, EC 4.2.1.46). Catalysed by dTDP-glucose 4,6-dehydratase: rfbB (HUN08_01900).

This pathway is Biosynthesis of vancomycin group antibiotics - Gordonia sp. X0973.
KEGG pathway goo01055
Class: Metabolism > Metabolism of terpenoids and polyketides
